filtered-Reactions.tbl (DriesClose/Validation-PaRMMoSaHN): sphingosine and sphingosine-1-phosphate metabolism
Organism: an organism or community that the file does not name
25 reactions and 2 genes.

- H2O + NADP + 2,5-Dioxopentanoate ⇌ 2 H+ + 2-Oxoglutarate + NADPH in the cytosol. 2,5-dioxopentanoate:NADP+ 5-oxidoreductase (EC 1.2.1.3, 1.1.1.70), encoded by OCPOBL_10960.
- H2O + NAD + Acetaldehyde → 2 H+ + NADH + Acetate in the cytosol. Acetaldehyde:NAD+ oxidoreductase (EC 1.2.1.3, 1.1.1.70), encoded by OCPOBL_10960.
- 2 H+ + NADH + beta-Alanine ⇌ H2O + NAD + 3-Aminopropanal in the cytosol. 3-aminopropanal:NAD+ oxidoreductase (EC 1.2.1.3, 1.1.1.70), encoded by OCPOBL_10960.
- H2O + NAD + D-Glyceraldehyde → 2 H+ + NADH + Glycerate in the cytosol. D-Glyceraldehyde:NAD+ oxidoreductase (EC 1.2.1.3, 1.1.1.70), encoded by OCPOBL_10960.
- H2O + NADP + 4-Aminobutanal → 2 H+ + NADPH + GABA in the cytosol. 4-Aminobutyraldehyde:NAD+ oxidoreductase (EC 1.2.1.3, 1.1.1.70), encoded by OCPOBL_10960.
- H+ + NADPH + 2-trans-Hexadecenal → NADP + Hexadecanal in the cytosol. hexadecanal:NADP+ delta2-oxidoreductase (EC 1.3.1.27), encoded by OCPOBL_18730.
- H2O + NAD + 4-Aminobutanal → 2 H+ + NADH + GABA in the cytosol. 4-aminobutanal:NAD+ 1-oxidoreductase (EC 1.2.1.3, 1.1.1.70), encoded by OCPOBL_10960.
- H2O + NAD + Indoleacetaldehyde ⇌ 2 H+ + NADH + Indoleacetate in the cytosol. Indole-3-acetaldehyde:NAD+ oxidoreductase (EC 1.2.1.3, 1.1.1.70), encoded by OCPOBL_10960.
- H2O + NAD + 2-Propyn-1-al ⇌ 2 H+ + NADH + Propynoate in the cytosol. 2-Propyn-1-al:NAD+ oxidoreductase (EC 1.2.1.3, 1.1.1.70), encoded by OCPOBL_10960.
- 2 H2O + NAD + Glucurone → 3 H+ + NADH + D-Glucarate in the cytosol. D-Glucuronolactone:NAD+ oxidoreductase (EC 1.2.1.3, 1.1.1.70), encoded by OCPOBL_10960.
- H2O + NAD + 4-Trimethylammoniobutanal ⇌ 2 H+ + NADH + gamma-butyrobetaine in the cytosol. 4-Trimethylammoniobutanal:NAD+ 1-oxidoreductase (EC 1.2.1.3, 1.1.1.70), encoded by OCPOBL_10960.
- H2O + NAD + Protocatechuatealdehyde ⇌ 2 H+ + NADH + Homoprotocatechuate in the cytosol. 3,4-Dihydroxyphenylacetaldehyde:NAD+ oxidoreductase (EC 1.2.1.3, 1.1.1.70), encoded by OCPOBL_10960.
- H2O + NAD + 3-Oxo-2-methylpropanoate ⇌ 2 H+ + NADH + Methylmalonate in the cytosol. (S)-Methylmalonate semialdehyde:NAD+ oxidoreductase (EC 1.2.1.3, 1.1.1.70), encoded by OCPOBL_10960.
- H2O + NAD + Imidazole acetaldehyde ⇌ 2 H+ + NADH + 4-Imidazoleacetate in the cytosol. Imidazole acetaldehyde:NAD+ oxidoreductase (EC 1.2.1.3, 1.1.1.70), encoded by OCPOBL_10960.
- H2O + NAD + 3alpha,7alpha-Dihydroxy-5beta-cholestan-26-al ⇌ 2 H+ + NADH + 3alpha,7alpha-Dihydroxy-5beta-cholestanate in the cytosol. 3alpha,7alpha-Dihydroxy-5beta-cholestan-26-al:NAD+ oxidoreductase (EC 1.2.1.3, 1.1.1.70), encoded by OCPOBL_10960.
- H2O + NAD + 3,4-Dihydroxymandelaldehyde ⇌ 2 H+ + NADH + Dihydroxymandelic acid in the cytosol. 3,4-Dihydroxymandelaldehyde:NAD+ oxidoreductase (EC 1.2.1.3, 1.1.1.70), encoded by OCPOBL_10960.
- H2O + NAD + 3-Methoxy-4-hydroxyphenylglycolaldehyde ⇌ 2 H+ + NADH + Vanillylmandelic acid in the cytosol. 3-Methoxy-4-hydroxyphenylglycolaldehyde:NAD+ oxidoreductase (EC 1.2.1.3, 1.1.1.70), encoded by OCPOBL_10960.
- H2O + NAD + 5-Hydroxyindoleacetaldehyde ⇌ 2 H+ + NADH + 5-Hydroxyindoleacetate in the cytosol. 5-Hydroxyindoleacetaldehyde:NAD+ oxidoreductase (EC 1.2.1.3, 1.1.1.70), encoded by OCPOBL_10960.
- H2O + NAD + N4-Acetylaminobutanal ⇌ 2 H+ + NADH + 4-Acetamidobutanoate in the cytosol. N4-Acetylaminobutanal:NAD+ oxidoreductase (EC 1.2.1.3, 1.1.1.70), encoded by OCPOBL_10960.
- H2O + NAD + 2-Chloroethanal ⇌ 2 H+ + NADH + Chloroacetic acid in the cytosol. Chloroacetaldehyde:NAD+ oxidoreductase (EC 1.2.1.3, 1.1.1.70), encoded by OCPOBL_10960.
- H2O + NAD + Perillaldehyde ⇌ 2 H+ + NADH + Perillic acid in the cytosol. Aldehyde:NAD+ oxidoreductase (EC 1.2.1.3, 1.1.1.70), encoded by OCPOBL_10960.
- H2O + NAD + octanal ⇌ 2 H+ + NADH + octanoate in the cytosol. 1-octanal dehydrogenase (NAD+) (EC 1.2.1.3, 1.1.1.70), encoded by OCPOBL_10960.
- H2O + NADP + Acetaldehyde → 2 H+ + NADPH + Acetate in the cytosol. aldehyde dehydrogenase, putative / antiquitin, putative (EC 1.2.1.3, 1.1.1.70), encoded by OCPOBL_10960.
- H2O + NAD + 3-Butyn-1-al ⇌ 2 H+ + NADH + 3-Butynoate in the cytosol. 3-Butyn-1-al:NAD+ oxidoreductase (EC 1.2.1.3, 1.1.1.70), encoded by OCPOBL_10960.
- H2O + NAD + 2-Oxopropanal → Pyruvate + 2 H+ + NADH in the cytosol. ALDEHYDE DEHYDROGENASE (EC 1.2.1.3, 1.1.1.70), encoded by OCPOBL_10960.